One subsystem of iexGF_MM_BT (opencobra/cobratoolbox), a genome-scale metabolic model of Bacteroides thetaiotaomicron VPI-5482: 28 reactions and 58 genes.

- BTfdxrd <-> BTfdxox + BTh2 in the cytosol. hydrogen:ferredoxin oxidoreductase, encoded by BT_1210 or BT_0124 or BT_1834.
- BTco2 + BTaccoa + BTfdxrd <-> BTh + BTpyr + BTcoa + BTfdxox in the cytosol. Pyruvate-flavodoxin oxidoreductase (EC 1.2.7.-), encoded by BT_1747.
- BTpyr + BTcoa -> BTaccoa + BTfor in the cytosol. pyruvate formate lyase, encoded by (BT_1055 and BT_2955) or (BT_4738 and BT_1055) or (BT_2955 and BT_2956) or (BT_4737 and BT_4738).
- BTpi + BTaccoa <-> BTcoa + BTactp in the cytosol. phosphotransacetylase, encoded by BT_3692.
- BTatp + BTac <-> BTadp + BTactp in the cytosol. acetate kinase, encoded by BT_3693.
- BTpi [cytosol] + BTadp [cytosol] + 4 BTh [extracellular space] -> BTh2o [cytosol] + 3 BTh [cytosol] + BTatp [cytosol]. ATP synthase (four protons for one ATP), encoded by BT_0711 and BT_0712 and BT_0714 and BT_0715 and BT_0716 and BT_0717 and BT_0718 and BT_0719.
- BTatp + BTppi -> BTadp + BTpppi in the cytosol. polyphosphate kinase, encoded by BT_0541 or BT_2019.
- BTh2o + BTpyr + BTq8 -> BTco2 + BTac + BTq8h2 in the cytosol. pyruvate oxidase, encoded by BT_1820 and BT_1822.
- 2 BTh [cytosol] + 0.5 BTo2 [cytosol] + BTq8h2 [cytosol] -> BTh2o [cytosol] + 2 BTh [extracellular space] + BTq8 [cytosol]. cytochrome oxidase bd (ubiquinol-8: 2 protons), encoded by BT_3053 or (BT_1209 and BT_1210).
- BTh2o [cytosol] + BTppi [cytosol] -> 2 BTpi [cytosol] + BTh [extracellular space]. inorganic diphosphatase (one proton translocation), encoded by BT_3411.
- 2 BTh [cytosol] + BTq8 [cytosol] + BTh2 [cytosol] -> 2 BTh [extracellular space] + BTq8h2 [cytosol]. hydrogenase (ubiquinone-8: 2 protons), encoded by BT_1210 or BT_0124 or BT_1834.
- BTh + BTnadh + BTq8 -> BTnad + BTq8h2 in the cytosol. NADH dehydrogenase (ubiquinone-8 ), encoded by BT_1537.
- BTnad + BTetoh <-> BTh + BTnadh + BTacald in the cytosol. alcohol dehydrogenase (ethanol), encoded by BT_0535 or BT_4512.
- BTh + BTnadph + BTmthgxl -> BTnadp + BTacetol in the cytosol. aldose reductase (methylglyoxal), no gene assigned.
- BTnadp + BTmal-L -> BTpyr + BTnadph + BTco2 in the cytosol. malic enzyme (NADP), encoded by BT_1969.
- BTnad + BTlac-D <-> BTh + BTpyr + BTnadh in the cytosol. D-lactate dehydrogenase, encoded by BT_1575.
- 2 BTh [cytosol] + BTmql8 [cytosol] + 0.5 BTo2 [cytosol] -> BTh2o [cytosol] + 2 BTh [extracellular space] + BTmqn8 [cytosol]. cytochrome oxidase bd (menaquinol-8: 2 protons), encoded by BT_3053 or (BT_1209 and BT_1210).
- BTh + BTnadh + BTmqn8 -> BTnad + BTmql8 in the cytosol. NADH dehydrogenase (menaquinone-8 & 0 protons), encoded by BT_1537.
- BTmql8 + 2 BTo2 -> 2 BTh + BTmqn8 + 2 BTo2s in the cytosol. quinol monooxygenase (menaquinol 8), encoded by BT_3054 and BT_3055.
- BTnad + BTlac-L <-> BTh + BTpyr + BTnadh in the cytosol. L-lactate dehydrogenase, encoded by BT_4455 and BT_4456 and BT_4457.
- BTh + BTmmcoa-S -> BTco2 + BTppcoa in the cytosol. Methylmalonyl-CoA decarboxylase, encoded by BT_1686 and BT_1689 and BT_4415.
- 4 BTh [cytosol] + BTnadh [cytosol] + BTmqn8 [cytosol] -> BTnad [cytosol] + 3 BTh [extracellular space] + BTmql8 [cytosol]. NADH dehydrogenase (menaquinone-8 & 3 protons), encoded by BT_4058 and BT_4059 and BT_4060 and BT_4061 and BT_4062 and BT_4063 and BT_4064 and BT_4065 and BT_4066 and BT_4067.
- BTh + BTnadh + BT2dmmq8 -> BTnad + BT2dmmql8 in the cytosol. NADH dehydrogenase (demethylmenaquinone-8 & 0 protons), encoded by BT_1537.
- BTh + BToaa -> BTpyr + BTco2 in the cytosol. oxaloacetate decarboxylase, encoded by (BT_1696 and BT_1697 and BT_1698) or BT_1689 or BT_4415.
- BTdhap -> BTpi + BTmthgxl in the cytosol. methylglyoxal synthase, encoded by BT_1098 or BT_2150.
- BTmthgxl + BTgthrd -> BTlgt-S in the cytosol. lactoylglutathione lyase, encoded by BT_1580.
- BTsuccoa <-> BTmmcoa-R in the cytosol. Methylmalonyl-CoA mutase, encoded by BT_2090 and BT_2091.
- BTmmcoa-R <-> BTmmcoa-S in the cytosol. methylmalonyl-CoA epimerase, encoded by BT_1685.

Genes: BT_3693, BT_0535, BT_4512, BT_0711, BT_0712, BT_0714, BT_0715, BT_0716, BT_0717, BT_0718, BT_0719, BT_3053, BT_1209, BT_1210, BT_0124, BT_1834, BT_1575, BT_4455, BT_4456, BT_4457, BT_1580, BT_1969, BT_1098, BT_2150, BT_1686, BT_1689, BT_4415, BT_1685, BT_2090, BT_2091, BT_1537, BT_4058, BT_4059, BT_4060, BT_4061, BT_4062, BT_4063, BT_4064, BT_4065, BT_4066, BT_4067, BT_1696, BT_1697, BT_1698, BT_1055, BT_2955, BT_4738, BT_2956, BT_4737, BT_1747, BT_1820, BT_1822, BT_3411, BT_0541, BT_2019, BT_3692, BT_3054, BT_3055

Subsystem: Central Metabolism